Mergem of iBsu1103v2 translated to bigg (mergem v1.1.0) (felipeg210303/GEMcompare): Glycerophospholipid metabolism
Organism: an organism or community that the file does not name
10 reactions and 12 genes.
The model file names no subsystems; reactions are grouped by the subsystem or pathway that their identifiers have in BiGG, VMH, KEGG or MetaCyc, so a group may be only a fragment of its pathway.

1. Phosphatidylserine syntase (n-C160), EC 2.7.8.8
   L-Serine_C3H7NO3 + CDP-1,2-dihexadecanoylglycerol_C44H79N3O15P2 → CMP_C9H13N3O8P + H+_H + phosphatidylserine dihexadecanoyl  (cytosol)
   Genes: peg.228

2. Phosphatidylglycerol synthase (n-C160), EC 2.7.8.5
   Glycerol-3-phosphate_C3H8O6P + CDP-1,2-dihexadecanoylglycerol_C44H79N3O15P2 ⇌ CMP_C9H13N3O8P + Phosphatidylglycerophosphate dihexadecanoyl  (cytosol)
   Genes: peg.1695

3. Phosphatidylserine decarboxylase (n-C180), EC 4.1.1.65
   2 H+_H + phosphatidylserine dioctadecanoyl ⇌ CO2_CO2 + phosphatidylethanolamine dioctadecanoyl  (cytosol)
   Genes: peg.230

4. Phosphatidylserine decarboxylase (n-C160), EC 4.1.1.65
   2 H+_H + phosphatidylserine dihexadecanoyl ⇌ CO2_CO2 + phosphatidylethanolamine dihexadecanoyl  (cytosol)
   Genes: peg.230

5. phosphatidylglycerol phosphate phosphatase (n-C180), EC 3.1.3.27
   H2O_H2O + Phosphatidylglycerophosphate dioctadecanoyl → Phosphate_HO4P + H+_H + Phosphatidylglycerol dioctadecanoyl  (cytosol)
   Genes: GAPFILLING

6. Glycerophosphodiester phosphodiesterase (Glycerophosphoglycerol), EC 3.1.4.46
   H2O_H2O + Glycerophosphoglycerol_C6H14O8P ⇌ Glycerol-3-phosphate_C3H8O6P + Glycerol_C3H8O3  (cytosol)
   Genes: peg.214 or peg.962 or peg.2422

7. palmitoyl-glycerol-3-phosphate O-acyltransferase, EC 2.3.1.15
   Glycerol-3-phosphate_C3H8O6P + Palmitoyl-CoA_C37H63N7O17P3S → CoA_C21H33N7O16P3S + 1-hexadecanoyl-sn-glycerol 3-phosphate  (cytosol)
   Genes: peg.1591 and peg.1810

8. ATPglycerol 3-phosphotransferase, EC 2.7.1.30
   ADP_C10H13N5O10P2 + Glycerol-3-phosphate_C3H8O6P → ATP_C10H13N5O13P3 + Glycerol_C3H8O3  (cytosol)
   Genes: peg.929

9. CDP-diacylglycerol synthetase (n-C180), EC 2.7.7.41
   CTP_C9H13N3O14P3 + 1,2-dioctadecanoyl-sn-glycerol 3-phosphate ⇌ PPi_H2O7P2 + CDP-1,2-dioctadecanoylglycerol_C48H87N3O15P2  (cytosol)
   Genes: peg.1657

10. Ethanolamine-phosphate phospho-lyase (deaminating), EC 4.2.3.2
   H2O_H2O + Phosphoethanolamine_C2H8NO4P → Phosphate_HO4P + NH3_H4N + H+_H + Acetaldehyde_C2H4O  (cytosol)
   Genes: GROWMATCH

Genes: peg.1591, peg.1810, peg.228, peg.230, peg.1695, GAPFILLING, peg.214, peg.962, peg.2422, peg.1657, peg.929, GROWMATCH